A KEGG organism pathway
Organism: Oceanihabitans sp. IOP_32 (Prokaryotes > Bacteria > Bacteroidota > Oceanihabitans)
Derived from the reference map by orthology, which does not show that the pathway is active here.
Only part of this genome's gene assignments is listed here. (part 3 of 6)

Reaction sequence 40 (genes listed for only part of it):
8. 6-(Hydroxymethyl)-7,8-dihydropterin <=> 6-Hydroxymethyl-7,8-dihydropterin diphosphate. Reaction R03503.
9. From the product of step 7: 6-(Hydroxymethyl)-7,8-dihydropterin <=> Dihydropteroate. 6-(Hydroxymethyl)-7,8-dihydropterin + 4-Aminobenzoate <=> Dihydropteroate + H2O (R03066, EC 2.5.1.15). Catalysed by dihydropteroate synthase: folP (FEZ18_09000).
10. From the product of step 8: 6-Hydroxymethyl-7,8-dihydropterin diphosphate <=> Dihydropteroate. 6-Hydroxymethyl-7,8-dihydropterin diphosphate + 4-Aminobenzoate <=> Diphosphate + Dihydropteroate (R03067, EC 2.5.1.15). Catalysed by dihydropteroate synthase: folP.
11. Dihydropteroate <=> Dihydrofolate. ATP + Dihydropteroate + L-Glutamate <=> ADP + Orthophosphate + Dihydrofolate (R02237, EC 6.3.2.12, 6.3.2.17). Catalysed by dihydrofolate synthase / folylpolyglutamate synthase: FEZ18_04495.
12. Dihydrofolate <=> Tetrahydrofolate. Tetrahydrofolate + NAD+ <=> Dihydrofolate + NADH + H+ (R00936, EC 1.5.1.3). Catalysed by dihydrofolate reductase: FEZ18_09775. Alternatively: Tetrahydrofolate + NADP+ <=> Dihydrofolate + NADPH + H+ (R00939, EC 1.5.1.3). Catalysed by dihydrofolate reductase: FEZ18_09775.

Reaction sequence 41 (genes listed for only part of it):
1. UDP-N-acetyl-alpha-D-glucosamine <=> UDP-3-O-(3-hydroxytetradecanoyl)-N-acetylglucosamine. (3R)-3-Hydroxytetradecanoyl-[acyl-carrier protein] + UDP-N-acetyl-alpha-D-glucosamine <=> Acyl-carrier protein + UDP-3-O-(3-hydroxytetradecanoyl)-N-acetylglucosamine (R04567, EC 2.3.1.129). Catalysed by UDP-N-acetylglucosamine acyltransferase: lpxA (FEZ18_13875).
2. UDP-3-O-(3-hydroxytetradecanoyl)-N-acetylglucosamine <=> UDP-3-O-(3-hydroxytetradecanoyl)-D-glucosamine. UDP-3-O-(3-hydroxytetradecanoyl)-N-acetylglucosamine + H2O <=> UDP-3-O-(3-hydroxytetradecanoyl)-D-glucosamine + Acetate (R04587, EC 3.5.1.108). Catalysed by UDP-3-O-[3-hydroxymyristoyl] N-acetylglucosamine deacetylase / 3-hydroxyacyl-[acyl-carrier-protein] dehydratase: FEZ18_13870.
3. UDP-3-O-(3-hydroxytetradecanoyl)-D-glucosamine <=> UDP-2,3-bis(3-hydroxytetradecanoyl)glucosamine. UDP-3-O-(3-hydroxytetradecanoyl)-D-glucosamine + (3R)-3-Hydroxytetradecanoyl-[acyl-carrier protein] <=> UDP-2,3-bis(3-hydroxytetradecanoyl)glucosamine + Acyl-carrier protein (R04550, EC 2.3.1.191). Catalysed by UDP-3-O-[3-hydroxymyristoyl] glucosamine N-acyltransferase: lpxD (FEZ18_10540), lpxD (FEZ18_13865), FEZ18_13885.
4. UDP-2,3-bis(3-hydroxytetradecanoyl)glucosamine <=> Lipid X. UDP-2,3-bis(3-hydroxytetradecanoyl)glucosamine + H2O <=> UMP + Lipid X (R04549, EC 3.6.1.54). Catalysed by UDP-2,3-diacylglucosamine hydrolase: FEZ18_07200.
5. UDP-2,3-bis(3-hydroxytetradecanoyl)glucosamine + Lipid X <=> Lipid A disaccharide. UDP-2,3-bis(3-hydroxytetradecanoyl)glucosamine + Lipid X <=> UDP + Lipid A disaccharide (R04606, EC 2.4.1.182). Catalysed by lipid-A-disaccharide synthase: lpxB (FEZ18_03635).
6. Lipid A disaccharide <=> 2,3,2'3'-Tetrakis(3-hydroxytetradecanoyl)-D-glucosaminyl-1,6-beta-D-glucosamine 1,4'-bisphosphate. ATP + Lipid A disaccharide <=> ADP + 2,3,2'3'-Tetrakis(3-hydroxytetradecanoyl)-D-glucosaminyl-1,6-beta-D-glucosamine 1,4'-bisphosphate (R04657, EC 2.7.1.130). Catalysed by tetraacyldisaccharide 4'-kinase: lpxK (FEZ18_12385).
7. 2,3,2'3'-Tetrakis(3-hydroxytetradecanoyl)-D-glucosaminyl-1,6-beta-D-glucosamine 1,4'-bisphosphate <=> 3-Deoxy-D-manno-octulosonyl-lipid IV(A). 2,3,2'3'-Tetrakis(3-hydroxytetradecanoyl)-D-glucosaminyl-1,6-beta-D-glucosamine 1,4'-bisphosphate + CMP-3-deoxy-D-manno-octulosonate <=> 3-Deoxy-D-manno-octulosonyl-lipid IV(A) + CMP (R04658, EC 2.4.99.12). Catalysed by 3-deoxy-D-manno-octulosonic-acid transferase: FEZ18_09740.
8. 3-Deoxy-D-manno-octulosonyl-lipid IV(A) <=> KDO2-lipid IVA. 3-Deoxy-D-manno-octulosonyl-lipid IV(A) + CMP-3-deoxy-D-manno-octulosonate <=> KDO2-lipid IVA + CMP (R05074, EC 2.4.99.13). Catalysed by 3-deoxy-D-manno-octulosonic-acid transferase: FEZ18_09740.
9. KDO2-lipid IVA <=> Lauroyl-KDO2-lipid IV(A). Dodecanoyl-[acyl-carrier protein] + KDO2-lipid IVA <=> Lauroyl-KDO2-lipid IV(A) + Acyl-carrier protein (R05146, EC 2.3.1.241). Catalysed by Kdo2-lipid IVA lauroyltransferase/acyltransferase: FEZ18_00610.
10. Lauroyl-KDO2-lipid IV(A) <=> KDO2-lipid A. Reaction R05075.

Reaction sequence 42 (genes listed for only part of it):
1. L-Aspartate <=> 4-Phospho-L-aspartate. Reaction R00480 (FEZ18_05565, FEZ18_07915, thrA), as in step 1 of reaction sequence 7.
2. 4-Phospho-L-aspartate <=> L-Aspartate 4-semialdehyde. Reaction R02291 (FEZ18_07020), as in step 2 of reaction sequence 7.
3. L-Aspartate 4-semialdehyde <=> (2S,4S)-4-Hydroxy-2,3,4,5-tetrahydrodipicolinate. Reaction R10147 (FEZ18_14550), as in step 3 of reaction sequence 7.
4. (2S,4S)-4-Hydroxy-2,3,4,5-tetrahydrodipicolinate <=> 2,3,4,5-Tetrahydrodipicolinate. Reaction R04198 (dapB), as in step 4 of reaction sequence 7. Alternatively: Reaction R04199 (dapB), as in step 4 of reaction sequence 7.
5. 2,3,4,5-Tetrahydrodipicolinate <=> N-Succinyl-2-L-amino-6-oxoheptanedioate. Succinyl-CoA + 2,3,4,5-Tetrahydrodipicolinate + H2O <=> CoA + N-Succinyl-2-L-amino-6-oxoheptanedioate (R04365, EC 2.3.1.117). Catalysed by 2,3,4,5-tetrahydropyridine-2,6-dicarboxylate N-succinyltransferase: FEZ18_00485.
6. N-Succinyl-2-L-amino-6-oxoheptanedioate <=> N-Succinyl-LL-2,6-diaminoheptanedioate. N-Succinyl-LL-2,6-diaminoheptanedioate + 2-Oxoglutarate <=> N-Succinyl-2-L-amino-6-oxoheptanedioate + L-Glutamate (R04475, EC 2.6.1.17). Catalysed by acetylornithine/N-succinyldiaminopimelate aminotransferase: FEZ18_02360, FEZ18_09905.
7. N-Succinyl-LL-2,6-diaminoheptanedioate <=> LL-2,6-Diaminoheptanedioate. Reaction R02734.
8. LL-2,6-Diaminoheptanedioate <=> meso-2,6-Diaminoheptanedioate. Reaction R02735 (FEZ18_00035), as in step 6 of reaction sequence 7.
9. meso-2,6-Diaminoheptanedioate <=> L-Lysine. Reaction R00451 (lysA), as in step 7 of reaction sequence 7.

Reaction sequence 43 (genes listed for only part of it):
1. GTP <=> 2,5-Diamino-6-(5-phospho-D-ribosylamino)pyrimidin-4(3H)-one. GTP + 4 H2O <=> Formate + 2,5-Diamino-6-(5-phospho-D-ribosylamino)pyrimidin-4(3H)-one + 2 Orthophosphate (R00425, EC 3.5.4.25). Catalysed by 3,4-dihydroxy 2-butanone 4-phosphate synthase / GTP cyclohydrolase II: ribB (FEZ18_00710).
2. 2,5-Diamino-6-(5-phospho-D-ribosylamino)pyrimidin-4(3H)-one <=> 5-Amino-6-(5'-phosphoribosylamino)uracil. 2,5-Diamino-6-(5-phospho-D-ribosylamino)pyrimidin-4(3H)-one + H2O <=> 5-Amino-6-(5'-phosphoribosylamino)uracil + Ammonia (R03459, EC 3.5.4.26). Catalysed by diaminohydroxyphosphoribosylaminopyrimidine deaminase / 5-amino-6-(5-phosphoribosylamino)uracil reductase: ribD (FEZ18_14600).
3. 5-Amino-6-(5'-phosphoribosylamino)uracil <=> 5-Amino-6-(5'-phospho-D-ribitylamino)uracil. 5-Amino-6-(5'-phospho-D-ribitylamino)uracil + NADP+ <=> 5-Amino-6-(5'-phosphoribosylamino)uracil + NADPH + H+ (R03458, EC 1.1.1.193). Catalysed by diaminohydroxyphosphoribosylaminopyrimidine deaminase / 5-amino-6-(5-phosphoribosylamino)uracil reductase: ribD.
4. 5-Amino-6-(5'-phospho-D-ribitylamino)uracil <=> 5-Amino-6-(1-D-ribitylamino)uracil. Reaction R07280.
5. New starting compound: D-Ribulose 5-phosphate <=> L-3,4-Dihydroxybutan-2-one 4-phosphate. D-Ribulose 5-phosphate <=> L-3,4-Dihydroxybutan-2-one 4-phosphate + Formate (R07281, EC 4.1.99.12). Catalysed by 3,4-dihydroxy 2-butanone 4-phosphate synthase / GTP cyclohydrolase II: ribB.
6. 5-Amino-6-(1-D-ribitylamino)uracil + L-3,4-Dihydroxybutan-2-one 4-phosphate <=> 6,7-Dimethyl-8-(D-ribityl)lumazine. 5-Amino-6-(1-D-ribitylamino)uracil + L-3,4-Dihydroxybutan-2-one 4-phosphate <=> 6,7-Dimethyl-8-(D-ribityl)lumazine + 2 H2O + Orthophosphate (R04457, EC 2.5.1.78). Catalysed by 6,7-dimethyl-8-ribityllumazine synthase: FEZ18_10805.
7. 6,7-Dimethyl-8-(D-ribityl)lumazine <=> Riboflavin. 2 6,7-Dimethyl-8-(D-ribityl)lumazine <=> Riboflavin + 5-Amino-6-(1-D-ribitylamino)uracil (R00066, EC 2.5.1.9). Catalysed by riboflavin synthase: FEZ18_06885.
8. Riboflavin <=> FMN. ATP + Riboflavin <=> ADP + FMN (R00549, EC 2.7.1.26). Catalysed by riboflavin kinase / FMN adenylyltransferase: FEZ18_07155.
9. FMN <=> FAD. ATP + FMN <=> Diphosphate + FAD (R00161, EC 2.7.7.2). Catalysed by riboflavin kinase / FMN adenylyltransferase: FEZ18_07155.

Reaction sequence 44 (genes listed for only part of it):
1. 5-Phospho-alpha-D-ribose 1-diphosphate <=> 1-(5-Phospho-D-ribosyl)-ATP. 1-(5-Phospho-D-ribosyl)-ATP + Diphosphate <=> ATP + 5-Phospho-alpha-D-ribose 1-diphosphate (R01071, EC 2.4.2.17). Catalysed by ATP phosphoribosyltransferase: FEZ18_13915.
2. 1-(5-Phospho-D-ribosyl)-ATP <=> Phosphoribosyl-AMP. 1-(5-Phospho-D-ribosyl)-ATP + H2O <=> Phosphoribosyl-AMP + Diphosphate (R04035, EC 3.6.1.31). Catalysed by phosphoribosyl-AMP cyclohydrolase / phosphoribosyl-ATP pyrophosphohydrolase: FEZ18_13950.
3. Phosphoribosyl-AMP <=> 5-(5-Phospho-D-ribosylaminoformimino)-1-(5-phosphoribosyl)-imidazole-4-carboxamide. Phosphoribosyl-AMP + H2O <=> 5-(5-Phospho-D-ribosylaminoformimino)-1-(5-phosphoribosyl)-imidazole-4-carboxamide (R04037, EC 3.5.4.19). Catalysed by phosphoribosyl-AMP cyclohydrolase / phosphoribosyl-ATP pyrophosphohydrolase: FEZ18_13950.
4. 5-(5-Phospho-D-ribosylaminoformimino)-1-(5-phosphoribosyl)-imidazole-4-carboxamide <=> N-(5'-Phospho-D-1'-ribulosylformimino)-5-amino-1-(5''-phospho-D-ribosyl)-4-imidazolecarboxamide (R04640, EC 5.3.1.16). Catalysed by phosphoribosylformimino-5-aminoimidazole carboxamide ribotide isomerase: hisA (FEZ18_13940).
5. N-(5'-Phospho-D-1'-ribulosylformimino)-5-amino-1-(5''-phospho-D-ribosyl)-4-imidazolecarboxamide <=> D-erythro-1-(Imidazol-4-yl)glycerol 3-phosphate. N-(5'-Phospho-D-1'-ribulosylformimino)-5-amino-1-(5''-phospho-D-ribosyl)-4-imidazolecarboxamide + L-Glutamine <=> D-erythro-1-(Imidazol-4-yl)glycerol 3-phosphate + 1-(5'-Phosphoribosyl)-5-amino-4-imidazolecarboxamide + L-Glutamate (R04558, EC 4.3.2.10). Catalysed by imidazole glycerol-phosphate synthase subunit HisF: hisF (FEZ18_13945); imidazole glycerol-phosphate synthase subunit HisH: hisH (FEZ18_13935).
6. D-erythro-1-(Imidazol-4-yl)glycerol 3-phosphate <=> 3-(Imidazol-4-yl)-2-oxopropyl phosphate. Reaction R03457.
7. 3-(Imidazol-4-yl)-2-oxopropyl phosphate <=> L-Histidinol phosphate. L-Histidinol phosphate + 2-Oxoglutarate <=> 3-(Imidazol-4-yl)-2-oxopropyl phosphate + L-Glutamate (R03243, EC 2.6.1.9). Catalysed by histidinol-phosphate aminotransferase: hisC (FEZ18_13925).
8. L-Histidinol phosphate <=> L-Histidinol. Reaction R03013.
9. L-Histidinol <=> L-Histidinal. L-Histidinol + NAD+ <=> L-Histidinal + NADH + H+ (R03012, EC 1.1.1.23). Catalysed by histidinol dehydrogenase: hisD (FEZ18_13920).
10. L-Histidinal <=> L-Histidine. L-Histidinal + H2O + NAD+ <=> L-Histidine + NADH + H+ (R01163, EC 1.1.1.23). Catalysed by histidinol dehydrogenase: hisD.

Reaction sequence 45 (genes listed for only part of it):
1. Malonyl-[acyl-carrier protein] <=> Malonyl-[acp] methyl ester. Reaction R09543.
2. Malonyl-[acp] methyl ester <=> 3-Ketoglutaryl-[acp] methyl ester. Malonyl-[acp] methyl ester + Malonyl-[acyl-carrier protein] <=> 3-Ketoglutaryl-[acp] methyl ester + CO2 + Acyl-carrier protein (R10115, EC 2.3.1.179, 2.3.1.41). Catalysed by 3-oxoacyl-[acyl-carrier-protein] synthase I: FEZ18_06965; 3-oxoacyl-[acyl-carrier-protein] synthase II: fabF.
3. 3-Ketoglutaryl-[acp] methyl ester <=> 3-Hydroxyglutaryl-[acp] methyl ester. 3-Ketoglutaryl-[acp] methyl ester + NADPH + H+ <=> 3-Hydroxyglutaryl-[acp] methyl ester + NADP+ (R10116, EC 1.1.1.100). Catalysed by 3-oxoacyl-[acyl-carrier protein] reductase: FEZ18_01895, FEZ18_08835, FEZ18_11745, fabG.
4. 3-Hydroxyglutaryl-[acp] methyl ester <=> Enoylglutaryl-[acp] methyl ester. 3-Hydroxyglutaryl-[acp] methyl ester <=> Enoylglutaryl-[acp] methyl ester + H2O (R10117, EC 4.2.1.59). Catalysed by 3-hydroxyacyl-[acyl-carrier-protein] dehydratase: FEZ18_06960.
5. Enoylglutaryl-[acp] methyl ester <=> Glutaryl-[acp] methyl ester. Enoylglutaryl-[acp] methyl ester + NADPH + H+ <=> Glutaryl-[acp] methyl ester + NADP+ (R10118, EC 1.3.1.10). Catalysed by enoyl-[acyl-carrier protein] reductase I: FEZ18_14520.
6. Glutaryl-[acp] methyl ester <=> 3-Ketopimeloyl-[acp] methyl ester. Glutaryl-[acp] methyl ester + Malonyl-[acyl-carrier protein] <=> 3-Ketopimeloyl-[acp] methyl ester + CO2 + Acyl-carrier protein (R10119, EC 2.3.1.179, 2.3.1.41). Catalysed by 3-oxoacyl-[acyl-carrier-protein] synthase I: FEZ18_06965; 3-oxoacyl-[acyl-carrier-protein] synthase II: fabF.
7. 3-Ketopimeloyl-[acp] methyl ester <=> 3-Hydroxypimeloyl-[acp] methyl ester. 3-Ketopimeloyl-[acp] methyl ester + NADPH + H+ <=> 3-Hydroxypimeloyl-[acp] methyl ester + NADP+ (R10120, EC 1.1.1.100). Catalysed by 3-oxoacyl-[acyl-carrier protein] reductase: FEZ18_01895, FEZ18_08835, FEZ18_11745, fabG.
8. 3-Hydroxypimeloyl-[acp] methyl ester <=> Enoylpimeloyl-[acp] methyl ester. 3-Hydroxypimeloyl-[acp] methyl ester <=> Enoylpimeloyl-[acp] methyl ester + H2O (R10121, EC 4.2.1.59). Catalysed by 3-hydroxyacyl-[acyl-carrier-protein] dehydratase: FEZ18_06960.
9. Enoylpimeloyl-[acp] methyl ester <=> Pimeloyl-[acyl-carrier protein] methyl ester. Enoylpimeloyl-[acp] methyl ester + NADPH + H+ <=> Pimeloyl-[acyl-carrier protein] methyl ester + NADP+ (R10122, EC 1.3.1.10). Catalysed by enoyl-[acyl-carrier protein] reductase I: FEZ18_14520.
10. Pimeloyl-[acyl-carrier protein] methyl ester <=> Pimeloyl-[acyl-carrier protein]. Reaction R09725.

Reaction sequence 46 (genes listed for only part of it):
1. Chorismate <=> Isochorismate (R01717, EC 5.4.4.2). Catalysed by isochorismate synthase: FEZ18_13475.
2. Isochorismate <=> 2-Succinyl-5-enolpyruvyl-6-hydroxy-3-cyclohexene-1-carboxylate. Isochorismate + 2-Oxoglutarate <=> 2-Succinyl-5-enolpyruvyl-6-hydroxy-3-cyclohexene-1-carboxylate + CO2 (R08165, EC 2.2.1.9). Catalysed by 2-succinyl-5-enolpyruvyl-6-hydroxy-3-cyclohexene-1-carboxylate synthase: menD (FEZ18_13480).
3. 2-Succinyl-5-enolpyruvyl-6-hydroxy-3-cyclohexene-1-carboxylate <=> (1R,6R)-6-Hydroxy-2-succinylcyclohexa-2,4-diene-1-carboxylate. Reaction R08166.
4. (1R,6R)-6-Hydroxy-2-succinylcyclohexa-2,4-diene-1-carboxylate <=> 2-Succinylbenzoate. Reaction R04031.
5. 2-Succinylbenzoate <=> 2-Succinylbenzoyl-CoA. ATP + 2-Succinylbenzoate + CoA <=> AMP + Diphosphate + 2-Succinylbenzoyl-CoA (R04030, EC 6.2.1.26). Catalysed by o-succinylbenzoate---CoA ligase: FEZ18_13755.
6. 2-Succinylbenzoyl-CoA <=> 1,4-Dihydroxy-2-naphthoyl-CoA. 2-Succinylbenzoyl-CoA <=> 1,4-Dihydroxy-2-naphthoyl-CoA + H2O (R07263, EC 4.1.3.36). Catalysed by naphthoate synthase: FEZ18_13730.
7. 1,4-Dihydroxy-2-naphthoyl-CoA <=> 1,4-Dihydroxy-2-naphthoate. 1,4-Dihydroxy-2-naphthoyl-CoA + H2O <=> 1,4-Dihydroxy-2-naphthoate + CoA (R07262, EC 3.1.2.28). Catalysed by 1,4-dihydroxy-2-naphthoyl-CoA hydrolase: FEZ18_13470.
8. 1,4-Dihydroxy-2-naphthoate + all-trans-Polyprenyl diphosphate <=> Demethylmenaquinol. all-trans-Polyprenyl diphosphate + 1,4-Dihydroxy-2-naphthoate <=> Demethylmenaquinol + Diphosphate + CO2 (R10757, EC 2.5.1.74). Catalysed by 1,4-dihydroxy-2-naphthoate polyprenyltransferase: menA (FEZ18_13735).
9. Demethylmenaquinol <=> Menaquinol. Demethylmenaquinol + S-Adenosyl-L-methionine <=> Menaquinol + S-Adenosyl-L-homocysteine (R09736, EC 2.1.1.163). Catalysed by demethylmenaquinone methyltransferase / 2-methoxy-6-polyprenyl-1,4-benzoquinol methylase: ubiE (FEZ18_11650).

Reaction sequence 47 (genes listed for only part of it):
1. L-Tryptophan <=> L-Formylkynurenine. L-Tryptophan + Oxygen <=> L-Formylkynurenine (R00678, EC 1.13.11.11). Catalysed by tryptophan 2,3-dioxygenase: FEZ18_07745.
2. L-Formylkynurenine <=> L-Kynurenine. Reaction R01959.
3. L-Kynurenine <=> 3-Hydroxy-L-kynurenine. L-Kynurenine + Oxygen + NADPH + H+ <=> 3-Hydroxy-L-kynurenine + NADP+ + H2O (R01960, EC 1.14.13.9). Catalysed by kynurenine 3-monooxygenase: FEZ18_11760.
4. 3-Hydroxy-L-kynurenine <=> 3-Hydroxyanthranilate. 3-Hydroxy-L-kynurenine + H2O <=> 3-Hydroxyanthranilate + L-Alanine (R02668, EC 3.7.1.3). Catalysed by kynureninase: kynU (FEZ18_11765).
5. 3-Hydroxyanthranilate <=> 2-Amino-3-carboxymuconate semialdehyde. 3-Hydroxyanthranilate + Oxygen <=> 2-Amino-3-carboxymuconate semialdehyde (R02665, EC 1.13.11.6). Catalysed by 3-hydroxyanthranilate 3,4-dioxygenase: FEZ18_11740.
6. 2-Amino-3-carboxymuconate semialdehyde <=> Quinolinate. Quinolinate + H2O <=> 2-Amino-3-carboxymuconate semialdehyde (R04293). Non-enzymatic.
7. Quinolinate <=> Nicotinate D-ribonucleotide. Reaction R03348 (nadC), as in step 3 of reaction sequence 15.
8. Nicotinate D-ribonucleotide <=> Deamino-NAD+. Reaction R03005 (FEZ18_07080), as in step 4 of reaction sequence 15.
9. Deamino-NAD+ <=> NAD+. Reaction R00189 (nadE), as in step 5 of reaction sequence 15.

Reaction sequence 48:
1. L-Glutamine <=> Carbamoyl phosphate. 2 ATP + L-Glutamine + HCO3- + H2O <=> 2 ADP + Orthophosphate + L-Glutamate + Carbamoyl phosphate (R00575, EC 6.3.5.5). Catalysed by carbamoyl-phosphate synthase large subunit: carB (FEZ18_02520), FEZ18_14290; carbamoyl-phosphate synthase small subunit: carA (FEZ18_02970).
2. Carbamoyl phosphate <=> N-Carbamoyl-L-aspartate. Carbamoyl phosphate + L-Aspartate <=> Orthophosphate + N-Carbamoyl-L-aspartate (R01397, EC 2.1.3.2). Catalysed by aspartate carbamoyltransferase catalytic subunit: FEZ18_12590.
3. N-Carbamoyl-L-aspartate <=> (S)-Dihydroorotate. (S)-Dihydroorotate + H2O <=> N-Carbamoyl-L-aspartate (R01993, EC 3.5.2.3). Catalysed by dihydroorotase: FEZ18_03915, FEZ18_13110.
4. (S)-Dihydroorotate <=> Orotate. (S)-Dihydroorotate + Quinone <=> Orotate + Hydroquinone (R01868, EC 1.3.5.2). Catalysed by dihydroorotate dehydrogenase: FEZ18_09390.
5. Orotate + 5-Phospho-alpha-D-ribose 1-diphosphate <=> Orotidine 5'-phosphate. Orotidine 5'-phosphate + Diphosphate <=> Orotate + 5-Phospho-alpha-D-ribose 1-diphosphate (R01870, EC 2.4.2.10). Catalysed by orotate phosphoribosyltransferase: FEZ18_12495.
6. Orotidine 5'-phosphate <=> UMP. Orotidine 5'-phosphate <=> UMP + CO2 (R00965, EC 4.1.1.23). Catalysed by orotidine-5'-phosphate decarboxylase: pyrF (FEZ18_10635).

Reaction sequence 49 (genes listed for only part of it):
1. L-Tryptophan <=> L-Formylkynurenine. Reaction R00678 (FEZ18_07745), as in step 1 of reaction sequence 47.
2. L-Formylkynurenine <=> L-Kynurenine. Reaction R01959.
3. L-Kynurenine <=> 3-Hydroxy-L-kynurenine. Reaction R01960 (FEZ18_11760), as in step 3 of reaction sequence 47.
4. 3-Hydroxy-L-kynurenine <=> 3-Hydroxyanthranilate. Reaction R02668 (kynU), as in step 4 of reaction sequence 47.
5. 3-Hydroxyanthranilate <=> 2-Amino-3-carboxymuconate semialdehyde. Reaction R02665 (FEZ18_11740), as in step 5 of reaction sequence 47.
6. 2-Amino-3-carboxymuconate semialdehyde <=> 2-Aminomuconate semialdehyde. 2-Amino-3-carboxymuconate semialdehyde <=> 2-Aminomuconate semialdehyde + CO2 (R04323, EC 4.1.1.45). Catalysed by aminocarboxymuconate-semialdehyde decarboxylase: FEZ18_11735.
7. 2-Aminomuconate semialdehyde <=> 2-Aminomuconate. 2-Aminomuconate semialdehyde + NAD+ + H2O <=> 2-Aminomuconate + H+ + NADH (R03889, EC 1.2.1.32). Catalysed by aminomuconate-semialdehyde/2-hydroxymuconate-6-semialdehyde dehydrogenase: FEZ18_11750.

Reaction sequence 50 (genes listed for only part of it):
1. L-Glutamate <=> N-Acetyl-L-glutamate. Reaction R00259.
2. N-Acetyl-L-glutamate <=> N-Acetyl-L-glutamate 5-phosphate. ATP + N-Acetyl-L-glutamate <=> ADP + N-Acetyl-L-glutamate 5-phosphate (R02649, EC 2.7.2.8). Catalysed by acetylglutamate kinase: argB (FEZ18_09915).
3. N-Acetyl-L-glutamate 5-phosphate <=> N-Acetyl-L-glutamate 5-semialdehyde. N-Acetyl-L-glutamate 5-semialdehyde + Orthophosphate + NADP+ <=> N-Acetyl-L-glutamate 5-phosphate + NADPH + H+ (R03443, EC 1.2.1.38). Catalysed by N-acetyl-gamma-glutamyl-phosphate reductase: FEZ18_09895.
4. N-Acetyl-L-glutamate 5-semialdehyde <=> N-Acetylornithine. N-Acetylornithine + 2-Oxoglutarate <=> N-Acetyl-L-glutamate 5-semialdehyde + L-Glutamate (R02283, EC 2.6.1.11). Catalysed by acetylornithine/N-succinyldiaminopimelate aminotransferase: FEZ18_02360, FEZ18_09905.
5. N-Acetylornithine + Carbamoyl phosphate <=> N-Acetyl-L-citrulline. Reaction R07245.
6. N-Acetyl-L-citrulline <=> L-Citrulline. N-Acetyl-L-citrulline + H2O <=> Acetate + L-Citrulline (R09107, EC 3.5.1.16). Catalysed by acetylornithine deacetylase: FEZ18_09920.
7. L-Citrulline + L-Aspartate <=> N-(L-Arginino)succinate. ATP + L-Citrulline + L-Aspartate <=> AMP + Diphosphate + N-(L-Arginino)succinate (R01954, EC 6.3.4.5). Catalysed by argininosuccinate synthase: FEZ18_09890.
8. N-(L-Arginino)succinate <=> L-Arginine + Fumarate. N-(L-Arginino)succinate <=> Fumarate + L-Arginine (R01086, EC 4.3.2.1). Catalysed by argininosuccinate lyase: argH (FEZ18_09925).

Reaction sequence 51 (genes listed for only part of it):
1. GTP <=> Formamidopyrimidine nucleoside triphosphate. Reaction R00428 (folE), as in step 1 of reaction sequence 40.
2. Formamidopyrimidine nucleoside triphosphate <=> 2,5-Diaminopyrimidine nucleoside triphosphate. Reaction R05046 (folE), as in step 2 of reaction sequence 40.
3. 2,5-Diaminopyrimidine nucleoside triphosphate <=> 2,5-Diamino-6-(5'-triphosphoryl-3',4'-trihydroxy-2'-oxopentyl)-amino-4-oxopyrimidine. Reaction R05048 (folE), as in step 3 of reaction sequence 40.
4. 2,5-Diamino-6-(5'-triphosphoryl-3',4'-trihydroxy-2'-oxopentyl)-amino-4-oxopyrimidine <=> 7,8-Dihydroneopterin 3'-triphosphate. Reaction R04639 (folE), as in step 4 of reaction sequence 40.
5. 7,8-Dihydroneopterin 3'-triphosphate <=> 6-Carboxy-5,6,7,8-tetrahydropterin. 7,8-Dihydroneopterin 3'-triphosphate + H2O <=> 6-Carboxy-5,6,7,8-tetrahydropterin + Acetaldehyde + Triphosphate (R09959, EC 4.1.2.50). Catalysed by 6-pyruvoyltetrahydropterin/6-carboxytetrahydropterin synthase: FEZ18_06570, FEZ18_09555.
6. 6-Carboxy-5,6,7,8-tetrahydropterin <=> 7-Carboxy-7-carbaguanine. 6-Carboxy-5,6,7,8-tetrahydropterin <=> 7-Carboxy-7-carbaguanine + Ammonia (R10002, EC 4.3.99.3). Catalysed by 7-carboxy-7-deazaguanine synthase: FEZ18_12915.
7. 7-Carboxy-7-carbaguanine <=> 7-Cyano-7-carbaguanine. Reaction R09978.
8. 7-Cyano-7-carbaguanine <=> 7-Aminomethyl-7-carbaguanine. Reaction R07605.

Reaction sequence 52 (genes listed for only part of it):
1. Phosphoenolpyruvate + D-Erythrose 4-phosphate <=> 2-Dehydro-3-deoxy-D-arabino-heptonate 7-phosphate. Reaction R01826.
2. 2-Dehydro-3-deoxy-D-arabino-heptonate 7-phosphate <=> 3-Dehydroquinate. 2-Dehydro-3-deoxy-D-arabino-heptonate 7-phosphate <=> 3-Dehydroquinate + Orthophosphate (R03083, EC 4.2.3.4). Catalysed by 3-dehydroquinate synthase: aroB (FEZ18_13830).
3. 3-Dehydroquinate <=> 3-Dehydroshikimate. 3-Dehydroquinate <=> 3-Dehydroshikimate + H2O (R03084, EC 4.2.1.10). Catalysed by 3-dehydroquinate dehydratase II: aroQ (FEZ18_12065).
4. 3-Dehydroshikimate <=> Shikimate. Reaction R02413.
5. Shikimate <=> Shikimate 3-phosphate. ATP + Shikimate <=> ADP + Shikimate 3-phosphate (R02412, EC 2.7.1.71). Catalysed by shikimate kinase: FEZ18_12975.
6. Shikimate 3-phosphate <=> 5-O-(1-Carboxyvinyl)-3-phosphoshikimate. Phosphoenolpyruvate + Shikimate 3-phosphate <=> Orthophosphate + 5-O-(1-Carboxyvinyl)-3-phosphoshikimate (R03460, EC 2.5.1.19). Catalysed by 3-phosphoshikimate 1-carboxyvinyltransferase: FEZ18_03220.
7. 5-O-(1-Carboxyvinyl)-3-phosphoshikimate <=> Chorismate. 5-O-(1-Carboxyvinyl)-3-phosphoshikimate <=> Chorismate + Orthophosphate (R01714, EC 4.2.3.5). Catalysed by chorismate synthase: aroC (FEZ18_01070).

Reaction sequence 53 (genes listed for only part of it):
1. D-Gluconic acid <=> 2-Dehydro-3-deoxy-D-gluconate. Reaction R01538.
2. 2-Dehydro-3-deoxy-D-gluconate <=> 2-Dehydro-3-deoxy-6-phospho-D-gluconate. ATP + 2-Dehydro-3-deoxy-D-gluconate <=> ADP + 2-Dehydro-3-deoxy-6-phospho-D-gluconate (R01541, EC 2.7.1.45). Catalysed by 2-dehydro-3-deoxygluconokinase: FEZ18_04435.
3. 2-Dehydro-3-deoxy-6-phospho-D-gluconate <=> D-Glyceraldehyde 3-phosphate + Pyruvate (R05605, EC 4.1.2.14). Catalysed by 2-dehydro-3-deoxyphosphogluconate aldolase / (4S)-4-hydroxy-2-oxoglutarate aldolase: FEZ18_04440.
4. D-Glyceraldehyde 3-phosphate <=> 3-Phospho-D-glyceroyl phosphate. Reaction R01061 (FEZ18_00045, gap, FEZ18_08560), as in step 6 of reaction sequence 4. Alternatively: Reaction R01063 (FEZ18_08560), as in step 6 of reaction sequence 4.
5. 3-Phospho-D-glyceroyl phosphate <=> 3-Phospho-D-glycerate. Reaction R01512 (FEZ18_06535), as in step 7 of reaction sequence 4.

Reaction sequence 54 (genes listed for only part of it):
1. UDP <=> dUDP. Reaction R02018 (FEZ18_07655, FEZ18_10625, FEZ18_07650), as in step 7 of reaction sequence 8.
2. dUDP <=> dUTP. Reaction R02331 (FEZ18_01560), as in step 8 of reaction sequence 8.
3. dUTP <=> dUMP. dUTP + H2O <=> dUMP + Diphosphate (R02100, EC 3.6.1.23). Catalysed by dUTP diphosphatase: FEZ18_06140.
4. dUMP <=> dTMP. dUMP + 5,10-Methylenetetrahydrofolate <=> Dihydrofolate + dTMP (R02101, EC 2.1.1.45). Catalysed by thymidylate synthase: FEZ18_09780.
5. dTMP <=> dTDP. Reaction R02094.
6. dTDP <=> dTTP. ATP + dTDP <=> ADP + dTTP (R02093, EC 2.7.4.6). Catalysed by nucleoside-diphosphate kinase: FEZ18_01560.

Reaction sequence 55 (genes listed for only part of it):
1. D-Glucuronate <=> D-Fructuronate (R01482, EC 5.3.1.12). Catalysed by glucuronate isomerase: uxaC (FEZ18_04415).
2. D-Fructuronate <=> D-Mannonate. Reaction R02454.
3. D-Mannonate <=> 2-Dehydro-3-deoxy-D-gluconate. D-Mannonate <=> 2-Dehydro-3-deoxy-D-gluconate + H2O (R05606, EC 4.2.1.8). Catalysed by mannonate dehydratase: uxuA (FEZ18_04410).
4. 2-Dehydro-3-deoxy-D-gluconate <=> 2-Dehydro-3-deoxy-6-phospho-D-gluconate. Reaction R01541 (FEZ18_04435), as in step 2 of reaction sequence 53.
5. 2-Dehydro-3-deoxy-6-phospho-D-gluconate <=> Pyruvate + D-Glyceraldehyde 3-phosphate. Reaction R05605 (FEZ18_04440), as in step 3 of reaction sequence 53.

Reaction sequence 56 (genes listed for only part of it):
1. L-Tyrosine <=> 3-(4-Hydroxyphenyl)pyruvate. L-Tyrosine + 2-Oxoglutarate <=> 3-(4-Hydroxyphenyl)pyruvate + L-Glutamate (R00734, EC 2.6.1.1, 2.6.1.9). Catalysed by aspartate aminotransferase: FEZ18_11670, FEZ18_12430; histidinol-phosphate aminotransferase: hisC.
2. 3-(4-Hydroxyphenyl)pyruvate <=> Homogentisate. 3-(4-Hydroxyphenyl)pyruvate + Oxygen <=> Homogentisate + CO2 (R02521, EC 1.13.11.27). Catalysed by 4-hydroxyphenylpyruvate dioxygenase: hppD (FEZ18_07735).
3. Homogentisate <=> 4-Maleylacetoacetate. Homogentisate + Oxygen <=> 4-Maleylacetoacetate (R02519, EC 1.13.11.5). Catalysed by homogentisate 1,2-dioxygenase: FEZ18_07730.
4. 4-Maleylacetoacetate <=> 4-Fumarylacetoacetate. Reaction R03181.
5. 4-Fumarylacetoacetate <=> Acetoacetate + Fumarate. Acetoacetate + Fumarate <=> 4-Fumarylacetoacetate + H2O (R01364, EC 3.7.1.2). Catalysed by fumarylacetoacetase: fahA (FEZ18_11940).

Reaction sequence 57 (genes listed for only part of it):
1. L-Valine <=> 3-Methyl-2-oxobutanoic acid. Reaction R01214 (FEZ18_01995, FEZ18_09355), as in step 5 of reaction sequence 2.
2. 3-Methyl-2-oxobutanoic acid <=> 2-Dehydropantoate. 5,10-Methylenetetrahydrofolate + 3-Methyl-2-oxobutanoic acid + H2O <=> Tetrahydrofolate + 2-Dehydropantoate (R01226, EC 2.1.2.11). Catalysed by 3-methyl-2-oxobutanoate hydroxymethyltransferase: panB (FEZ18_12740).
3. 2-Dehydropantoate <=> (R)-Pantoate. Reaction R02472.
4. New starting compound: L-Aspartate <=> beta-Alanine. L-Aspartate <=> beta-Alanine + CO2 (R00489, EC 4.1.1.11). Catalysed by aspartate 1-decarboxylase: FEZ18_07600.
5. (R)-Pantoate + beta-Alanine <=> Pantothenate. ATP + (R)-Pantoate + beta-Alanine <=> AMP + Diphosphate + Pantothenate (R02473, EC 6.3.2.1). Catalysed by pantoate--beta-alanine ligase: FEZ18_07605.

Reaction sequence 58 (genes listed for only part of it):
1. Acetyl-CoA <=> Acetoacetyl-CoA. 2 Acetyl-CoA <=> CoA + Acetoacetyl-CoA (R00238, EC 2.3.1.16, 2.3.1.9). Catalysed by acetyl-CoA C-acetyltransferase: FEZ18_12135; acetyl-CoA acyltransferase: FEZ18_02890.
2. Acetoacetyl-CoA + Acetyl-CoA <=> (S)-3-Hydroxy-3-methylglutaryl-CoA. Reaction R01978.
3. (S)-3-Hydroxy-3-methylglutaryl-CoA <=> (R)-Mevalonate. Reaction R02082.
4. (R)-Mevalonate <=> (R)-5-Phosphomevalonate. ATP + (R)-Mevalonate <=> ADP + (R)-5-Phosphomevalonate (R02245, EC 2.7.1.36). Catalysed by mevalonate kinase: FEZ18_04255.
5. (R)-5-Phosphomevalonate <=> (R)-5-Diphosphomevalonate. Reaction R03245.
6. (R)-5-Diphosphomevalonate <=> Isopentenyl diphosphate. ATP + (R)-5-Diphosphomevalonate <=> ADP + Orthophosphate + Isopentenyl diphosphate + CO2 (R01121, EC 4.1.1.33). Catalysed by diphosphomevalonate decarboxylase: mvaD (FEZ18_04250).
7. Isopentenyl diphosphate <=> Dimethylallyl diphosphate (R01123, EC 5.3.3.2). Catalysed by isopentenyl-diphosphate Delta-isomerase: FEZ18_01025, FEZ18_09550.

Reaction sequence 59 (genes listed for only part of it):
1. D-Fructose 6-phosphate <=> D-Glucosamine 6-phosphate. L-Glutamine + D-Fructose 6-phosphate <=> L-Glutamate + D-Glucosamine 6-phosphate (R00768, EC 2.6.1.16). Catalysed by glutamine---fructose-6-phosphate transaminase (isomerizing): glmS (FEZ18_07620).
2. D-Glucosamine 6-phosphate <=> alpha-D-Glucosamine 1-phosphate. Reaction R02060.
3. alpha-D-Glucosamine 1-phosphate <=> N-Acetyl-alpha-D-glucosamine 1-phosphate. Reaction R05332.

Name of this pathway: Metabolic pathways - Oceanihabitans sp. IOP_32
KEGG pathway oci01100
